MegaModel for ASV00325;seqs=72251;samples=398 from 1 members (ModelSEED/MicrobiomeNotebooks): Folate Metabolism
Organism: an organism or community that the file does not name
13 reactions and 13 genes.
The model file names no subsystems; reactions are grouped by the subsystem or pathway that their identifiers have in BiGG, VMH, KEGG or MetaCyc, so a group may be only a fragment of its pathway.

1. alkaline phosphatase (Dihydroneopterin) (AKP1), EC 3.1.3.1
   7,8-dihydroneopterin 3-triphosphate(4-) + 3 H2O -> Dihydroneopterin + 2 H+ + 3 phosphate  (cytosol)
   Genes: ADH74_RS05230 or ADH74_RS12620
   MetaNetX MNXR603

2. Meso-diaminopimelate D-dehydrogenase (DAPMDH), EC 1.4.1.16
   meso-2,6-Diaminoheptanedioate + H2O + NADP+ <-> L-2-Amino-6-oxopimelate + H+ + NADPH + Ammonium  (cytosol)
   Genes: ADH74_RS07530
   MetaNetX MNXR93769

3. dihydrofolate reductase (DHFOR2), EC 1.5.1.3
   7,8-Dihydrofolate + NADP+ <-> Folate + NADPH  (cytosol)
   Genes: ADH74_RS07640
   MetaNetX MNXR2269

4. 5-Formethyltetrahydrofolate Cyclo-Ligase (FTHFCL), EC 6.3.3.2
   5-formyltetrahydrofolate(2-) + ATP -> 5,10-Methenyltetrahydrofolate + ADP + phosphate  (cytosol)
   Genes: ADH74_RS05660
   Rhea 10491; KEGG R02301; MetaNetX MNXR99668

5. Methenyltetrahydrofolate Cyclohydrolase (MTHFC), EC 3.5.4.9
   H2O + 5,10-Methenyltetrahydrofolate <-> 10-Formyltetrahydrofolate + H+  (cytosol)
   Genes: ADH74_RS16420 or (ADH74_RS19875 and ADH74_RS19875)
   Rhea 23703; KEGG R01655; MetaNetX MNXR101748

6. Folylpolyglutamate Synthetase (10Fthf) (FPGS7), EC 6.3.2.17
   10-Formyltetrahydrofolate + ATP + 4 L-glutamate -> 10-formyltetrahydrofolate-[Glu](5) + ADP + 3 H2O + H+ + phosphate  (cytosol)
   Genes: ADH74_RS00900 and ADH74_RS00900
   MetaNetX MNXR81305

7. formyltetrahydrofolate deformylase (FTHFD), EC 3.5.1.10
   10-Formyltetrahydrofolate + H2O -> Formate + H+ + 5,6,7,8-Tetrahydrofolate  (cytosol)
   Genes: ADH74_RS00685
   MetaNetX MNXR2317

8. Formate-Tetrahydrofolate Ligase (FTHFL), EC 6.3.2.17
   ATP + Formate + 5,6,7,8-Tetrahydrofolate -> 10-Formyltetrahydrofolate + ADP + phosphate  (cytosol)
   Genes: ADH74_RS16420
   MetaNetX MNXR2319

9. TetrahydrofolateL-glutamate gamma-ligase (ADP-forming) (FPGS_tm), EC 6.3.2.17
   ATP + L-glutamate + 5,6,7,8-Tetrahydrofolate -> Tetrahydrofolyl-[Glu](2) + ADP + H+ + phosphate  (cytosol)
   Genes: ADH74_RS00900 and ADH74_RS00900
   MetaNetX MNXR82872

10. Methylenetetrahydrofolate Dehydrogenase (NADP) (MTHFD), EC 1.5.1.5
   5,10-Methylenetetrahydrofolate + NADP+ <-> 5,10-Methenyltetrahydrofolate + NADPH  (cytosol)
   Genes: ADH74_RS19875 and ADH74_RS19875
   Rhea 22815; KEGG R01220; MetaNetX MNXR101749

11. 2-amino-4-hydroxy-6-hydroxymethyldihydropteridine diphosphokinase (HPPK), EC 2.7.6.3
   2-Amino-4-hydroxy-6-hydroxymethyl-7,8-dihydropteridine + ATP -> 2-Amino-4-hydroxy-6-hydroxymethyl-7,8-dihydropteridine diphosphate + AMP + H+  (cytosol)
   Genes: ADH74_RS13125 or ADH74_RS16590
   MetaNetX MNXR55638

12. dihydropteroate synthase (FOLD3), EC 2.5.1.15
   2-Amino-4-hydroxy-6-hydroxymethyl-7,8-dihydropteridine diphosphate + 4-Aminobenzoate -> Dihydropteroate + Diphosphate  (cytosol)
   Genes: ADH74_RS12375
   MetaNetX MNXR69004

13. methylenetetrahydrofolate reductase NADPH2 (METFR), EC 1.5.1.20
   5-Methyltetrahydrofolate + NADP+ <-> 2 H+ + 5,10-Methylenetetrahydrofolate + NADPH  (cytosol)
   Genes: ADH74_RS13070
   MetaNetX MNXR3645

Genes: ADH74_RS05230, ADH74_RS12620, ADH74_RS07530, ADH74_RS07640, ADH74_RS12375, ADH74_RS00900, ADH74_RS05660, ADH74_RS00685, ADH74_RS16420, ADH74_RS13125, ADH74_RS16590, ADH74_RS13070, ADH74_RS19875